A KEGG organism pathway
Organism: Streptomyces sp. Go-475 (Prokaryotes > Bacteria > Actinomycetota > Streptomyces)
Derived from the reference map by orthology, which does not show that the pathway is active here.
Only part of this genome's gene assignments is listed here.

[Reactions]
- N-Hydroxycadaverine + Succinyl-CoA <=> N1-Hydroxy-N1-succinylcadaverine + CoA (R13599, EC 2.3.1.-). Catalysed by hydroxycadaverine acyltransferase: iucB1 (C1703_13950).

[Other genes on the map]
- pvdA (C1703_02875): L-ornithine N5-monooxygenase [K10531; EC 1.14.13.195, 1.14.13.196]

The pathway described above: Biosynthesis of various siderophores - Streptomyces sp. Go-475
KEGG pathway stpg00975
Class: Metabolism > Biosynthesis of other secondary metabolites
